One subsystem of Results_151015_negative_control_0.25_iMM904_NADcorrected_1127_FTHFLm (tlawrence3/Tasmanian-Devil), a genome-scale metabolic model of Saccharomyces cerevisiae S288C: 7 reactions and 5 genes.
The model file names no subsystems; reactions are grouped by the subsystem or pathway that their identifiers have in BiGG, VMH, KEGG or MetaCyc, so a group may be only a fragment of its pathway.

reaction | equation | compartment | EC | gene rule | PMID
Hydroxymethylglutaryl CoA reductase | Coenzyme_A + R Mevalonate + 2 NADP+ <-> 2 H + Hydroxymethylglutaryl_CoA + 2 Nicotinamide adenine dinucleotide phosphate reduced | cytosol | 1.1.1.34 | HMG2 or HMG1 | -
Mevalonate kinase  atp | ATP + R Mevalonate -> R 5 Phosphomevalonate + ADP + H | cytosol | 2.7.1.36 | ERG12 | -
Phosphomevalonate kinase | R 5 Phosphomevalonate + ATP -> R 5 Diphosphomevalonate + ADP | cytosol | 2.7.4.2 | ERG8 | -
Diphosphomevalonate decarboxylase | R 5 Diphosphomevalonate + ATP -> ADP + CO2 + Isopentenyl_diphosphate + Phosphate | cytosol | 4.1.1.33 | MVD1 | -
Mevalonate kinase  ctp | CTP + R Mevalonate -> R 5 Phosphomevalonate + CDP + H | cytosol | 2.7.1.36 | ERG12 | -
Mevalonate kinase  gtp | GTP + R Mevalonate -> R 5 Phosphomevalonate + GDP + H | cytosol | 2.7.1.36 | ERG12 | -
Mevalonate kinase  utp | R Mevalonate + UTP -> R 5 Phosphomevalonate + H + UDP | cytosol | 2.7.1.36 | ERG12 | -

Subsystem: Sterol Biosynthesis